A KEGG organism pathway
Organism: Methanobacterium sp. ACI-7 (Prokaryotes > Archaea > Methanobacteriota > Methanobacterium)
Derived from the reference map by orthology, which does not show that the pathway is active here.
Only part of this genome's gene assignments is listed here.

[Reactions]
Glycerone phosphate <=> D-Glyceraldehyde 3-phosphate. D-Glyceraldehyde 3-phosphate <=> Glycerone phosphate (R01015, EC 5.3.1.1). Catalysed by triosephosphate isomerase (TIM): tpiA (ACBM69_01520).

Name of this pathway: Glycolysis / Gluconeogenesis - Methanobacterium sp. ACI-7
KEGG pathway meac00010
Class: Metabolism > Carbohydrate metabolism
